One subsystem of gapfilled_cpd11416_c0 (C-CoMP-STC/GEM-mit1002), a genome-scale metabolic model of an organism or community that the file does not name: 13 reactions and 16 genes.
The model file names no subsystems; reactions are grouped by the subsystem or pathway that their identifiers have in BiGG, VMH, KEGG or MetaCyc, so a group may be only a fragment of its pathway.

reaction | equation | compartment | EC | gene rule | PMID
phosphate:oxaloacetate carboxy-lyase (adding phosphate;phosphoenolpyruvate-forming) | Phosphate + Oxaloacetate + H+ <=> H2O + CO2 + Phosphoenolpyruvate | cytosol | 4.1.1.31 | 3379 | -
(S)-lactaldehyde:NAD+ oxidoreductase | H2O + NAD + L-Lactaldehyde <=> NADH + 2 H+ + L-Lactate | cytosol | 1.2.1.-, 1.2.1.21, 1.2.1.22 | 3191 | -
(S)-Lactate:ferricytochrome-c 2-oxidoreductase | 2 Cytochrome c3+ + L-Lactate <=> Pyruvate + 2 H+ + 2 Cytochrome c2+ | cytosol | 1.1.2.3 | 3189 or 3602 or 3221 | -
ATP:pyruvate,water phosphotransferase | H2O + ATP + Pyruvate => Phosphate + AMP + Phosphoenolpyruvate + 3 H+ | cytosol | 2.7.9.2 | 1741 | -
(R)-Lactate:NAD+ oxidoreductase | NAD + D-Lactate <=> NADH + Pyruvate + H+ | cytosol | 1.1.1.28 | 3222 or 1895 or 2582 | -
Acetyl-CoA:formate C-acetyltransferase | Acetyl-CoA + Formate <=> CoA + Pyruvate | cytosol | 2.3.1.54 | - | -
lactate racemase | L-Lactate <=> D-Lactate | cytosol | 5.1.2.1 | - | -
Acetyl phosphate phosphohydrolase | H2O + Acetylphosphate => Phosphate + Acetate + H+ | cytosol | 3.6.1.7 | 272 | -
(R)-S-Lactoylglutathione hydrolase | H2O + (R)-S-Lactoylglutathione => GSH + H+ + D-Lactate | cytosol | 3.1.2.6 | 2409 | -
(R)-S-Lactoylglutathione methylglyoxal-lyase (isomerizing) | (R)-S-Lactoylglutathione <=> GSH + 2-Oxopropanal | cytosol | 4.4.1.5 | 1210 or 2828 | -
acetyl-CoA:glyoxylate C-acetyltransferase (thioester-hydrolysing, carboxymethyl-forming) | H2O + Acetyl-CoA + Glyoxalate => CoA + H+ + L-Malate | cytosol | 2.3.3.9, 4.1.3.2 | 2735 | -
(S)-malate:NAD+ oxidoreductase (decarboxylating) | NAD + L-Malate => NADH + CO2 + Pyruvate | cytosol | 1.1.1.38, 1.1.1.39 | 439 | -
(S)-Malate:NADP+ oxidoreductase(oxaloacetate-decarboxylating) | NADP + L-Malate => NADPH + CO2 + Pyruvate | cytosol | 1.1.1.40 | 3548 | -

Subsystem: Pyruvate metabolism